Ethylbenzene degradation in Escherichia coli O18:K1:H7 (strain IHE3034 / ExPEC)
Subsystem of Path2Models BMID000000142367, a genome-scale metabolic model of Escherichia coli O18:K1:H7 (strain IHE3034 / ExPEC). It holds 1 reaction and 1 gene.
The model assigns no subsystems; reactions are grouped by the KEGG pathway of their KEGG reaction, so a group may be only a fragment of its pathway. Arrows are two-way because the pipeline did not curate directions.

reaction | equation | compartment | EC | gene rule | PMID
MNXR59866_i: R05506 | CoA + 3-oxo-3-phenylpropionyl-CoA ⇌ acetyl-CoA(4-) + benzoyl-CoA | intracellular | 2.3.1.-, 2.3.1.16 | ECOK1_2623 | -